Pathway: Biotin metabolism - Pseudoxanthomonas suwonensis J1
KEGG pathway psuw00780
Organism: Pseudoxanthomonas suwonensis J1 (Prokaryotes > Bacteria > other Gammaproteobacteria > Pseudoxanthomonas)
Projected from a reference pathway through KEGG orthologs, so not all of it need apply to this organism.
Class: Metabolism > Metabolism of cofactors and vitamins

[Biotin biosynthesis, pimeloyl-ACP/CoA => biotin (module M00123, complete in this genome)]
1) Pimeloyl-[acyl-carrier protein] => 8-Amino-7-oxononanoate. Pimeloyl-[acyl-carrier protein] + L-Alanine <=> 8-Amino-7-oxononanoate + Acyl-carrier protein + CO2 (R10124, EC 2.3.1.47). Catalysed by 8-amino-7-oxononanoate synthase: WQ53_08640.
2) New starting compound: Pimeloyl-CoA => 8-Amino-7-oxononanoate. Pimeloyl-CoA + L-Alanine <=> 8-Amino-7-oxononanoate + CoA + CO2 (R03210, EC 2.3.1.47). Catalysed by 8-amino-7-oxononanoate synthase: WQ53_08640.
3) 8-Amino-7-oxononanoate => 7,8-Diaminononanoate. S-Adenosyl-L-methionine + 8-Amino-7-oxononanoate <=> S-Adenosyl-4-methylthio-2-oxobutanoate + 7,8-Diaminononanoate (R03231, EC 2.6.1.62). Catalysed by adenosylmethionine---8-amino-7-oxononanoate aminotransferase: WQ53_11985.
4) 7,8-Diaminononanoate => Dethiobiotin. ATP + 7,8-Diaminononanoate + CO2 <=> ADP + Orthophosphate + Dethiobiotin (R03182, EC 6.3.3.3). Catalysed by dethiobiotin synthetase: WQ53_11080.
5) Dethiobiotin => Biotin. Dethiobiotin + Sulfur donor + 2 S-Adenosyl-L-methionine + 2 e- + 2 H+ <=> Biotin + 2 L-Methionine + 2 5'-Deoxyadenosine (R01078, EC 2.8.1.6). Catalysed by biotin synthase: WQ53_08635.

[Pimeloyl-ACP biosynthesis, BioC-BioH pathway, malonyl-ACP => pimeloyl-ACP (module M00572, partly present)]
1) Malonyl-[acyl-carrier protein] => Malonyl-[acp] methyl ester. S-Adenosyl-L-methionine + Malonyl-[acyl-carrier protein] <=> S-Adenosyl-L-homocysteine + Malonyl-[acp] methyl ester (R09543, EC 2.1.1.197). Catalysed by malonyl-CoA O-methyltransferase: WQ53_08655.
2) Malonyl-[acp] methyl ester => 3-Ketoglutaryl-[acp] methyl ester. Malonyl-[acp] methyl ester + Malonyl-[acyl-carrier protein] <=> 3-Ketoglutaryl-[acp] methyl ester + CO2 + Acyl-carrier protein (R10115, EC 2.3.1.179, 2.3.1.41). Catalysed by 3-oxoacyl-[acyl-carrier-protein] synthase I: WQ53_09395, WQ53_11040; 3-oxoacyl-[acyl-carrier-protein] synthase II: WQ53_01975.
3) 3-Ketoglutaryl-[acp] methyl ester => 3-Hydroxyglutaryl-[acp] methyl ester. 3-Ketoglutaryl-[acp] methyl ester + NADPH + H+ <=> 3-Hydroxyglutaryl-[acp] methyl ester + NADP+ (R10116, EC 1.1.1.100). Catalysed by 3-oxoacyl-[acyl-carrier protein] reductase: fabG (WQ53_01985), WQ53_03460, fabG (WQ53_09375).
4) 3-Hydroxyglutaryl-[acp] methyl ester => Enoylglutaryl-[acp] methyl ester. 3-Hydroxyglutaryl-[acp] methyl ester <=> Enoylglutaryl-[acp] methyl ester + H2O (R10117, EC 4.2.1.59). Catalysed by 3-hydroxyacyl-[acyl-carrier-protein] dehydratase: WQ53_12315.
5) Enoylglutaryl-[acp] methyl ester => Glutaryl-[acp] methyl ester. Reaction R10118. No gene is listed for this step.
6) Glutaryl-[acp] methyl ester => 3-Ketopimeloyl-[acp] methyl ester. Glutaryl-[acp] methyl ester + Malonyl-[acyl-carrier protein] <=> 3-Ketopimeloyl-[acp] methyl ester + CO2 + Acyl-carrier protein (R10119, EC 2.3.1.179, 2.3.1.41). Catalysed by 3-oxoacyl-[acyl-carrier-protein] synthase I: WQ53_09395, WQ53_11040; 3-oxoacyl-[acyl-carrier-protein] synthase II: WQ53_01975.
7) 3-Ketopimeloyl-[acp] methyl ester => 3-Hydroxypimeloyl-[acp] methyl ester. 3-Ketopimeloyl-[acp] methyl ester + NADPH + H+ <=> 3-Hydroxypimeloyl-[acp] methyl ester + NADP+ (R10120, EC 1.1.1.100). Catalysed by 3-oxoacyl-[acyl-carrier protein] reductase: fabG, WQ53_03460.
8) 3-Hydroxypimeloyl-[acp] methyl ester => Enoylpimeloyl-[acp] methyl ester. 3-Hydroxypimeloyl-[acp] methyl ester <=> Enoylpimeloyl-[acp] methyl ester + H2O (R10121, EC 4.2.1.59). Catalysed by 3-hydroxyacyl-[acyl-carrier-protein] dehydratase: WQ53_12315.
9) Enoylpimeloyl-[acp] methyl ester => Pimeloyl-[acyl-carrier protein] methyl ester. Reaction R10122. No gene is listed for this step.
10) Pimeloyl-[acyl-carrier protein] methyl ester => Pimeloyl-[acyl-carrier protein]. Pimeloyl-[acyl-carrier protein] methyl ester + H2O <=> Pimeloyl-[acyl-carrier protein] + Methanol (R09725, EC 3.1.1.85). Catalysed by pimeloyl-[acyl-carrier protein] methyl ester esterase: WQ53_08650.

[Further reactions]
- 8-Amino-7-(carboxyamino)nonanoate => Dethiobiotin. 8-Amino-7-(carboxyamino)nonanoate + ATP <=> Dethiobiotin + ADP + Orthophosphate (R12934, EC 6.3.3.3). Catalysed by dethiobiotin synthetase: WQ53_11080.
- Biotin => Biotinyl-5'-AMP. ATP + Biotin <=> Diphosphate + Biotinyl-5'-AMP (R01074, EC 6.3.4.15). Catalysed by BirA family transcriptional regulator, biotin operon repressor / biotin---[acetyl-CoA-carboxylase] ligase: WQ53_10745.
- Biotinyl-5'-AMP => Holo-[carboxylase]. Biotinyl-5'-AMP + Apo-[carboxylase] <=> AMP + Holo-[carboxylase] (R05145, EC 6.3.4.15). Catalysed by BirA family transcriptional regulator, biotin operon repressor / biotin---[acetyl-CoA-carboxylase] ligase: WQ53_10745.

[Modules complete in this genome]
- Biotin biosynthesis, pimeloyl-ACP/CoA => biotin (M00123)
